1263756.3 (emmamglass/Bacterial_Pathogens_GENRE_Database): Glycerolipid metabolism
Organism: Mycoplasmoides pneumoniae 54089
7 reactions and 6 genes.
The model file names no subsystems; reactions are grouped by the subsystem or pathway that their identifiers have in BiGG, VMH, KEGG or MetaCyc, so a group may be only a fragment of its pathway.
Gene identifiers with a prefix, such as mpn:MPN483, appear to be sequence matches in KEGG and can belong to other species.

reaction | equation | compartment | EC | gene rule | PMID
rxn06219_c: UDPglucose:1,2-diacylglycerol 3-D-glucosyltransferase | 1,2-Diacyl-sn-glycerol + UDP-glucose <=> Glcbeta1->3acyl2Gro + UDP | cytosol | 2.4.1.157, 2.4.1.336 | mpn:MPN483 | -
rxn06671_c: Diglucosyl diacylglycerol synthase | Glcbeta1->3acyl2Gro + UDP-glucose <=> Diglucosyl-diacylglycerol + UDP | cytosol | 2.4.1.-, 2.4.1.315 | mpn:MPN483 | -
rxn06140_c: Acyl-Coa:1-Acyl-Sn-Glycerol-3-Phosphate 2-O-Acyltransferase | CoA + 2 H+ + 1,2-diacyl-sn-glycerol 3-phosphate <=> 1-Acyl-sn-glycerol 3-phosphate + Acyl-CoA | cytosol | 2.3.1.51 | mpn:MPN299 | -
rxn05901_c: acyl-CoA:sn-glycerol-3-phosphate 1-O-acyltransferase | Acyl-CoA + H+ + Glycerol-3-phosphate <=> 1-Acyl-sn-glycerol 3-phosphate + CoA | cytosol | 2.3.1.15 | mpn:MPN350 or mpm:MPNA5460 | -
rxn00615_c: ATP:glycerol 3-phosphotransferase | Glycerol + ATP <=> ADP + H+ + Glycerol-3-phosphate | cytosol | 2.7.1.30 | mpm:MPNA0500 | -
rxn15536_c: Diacylglycerol Acylhydrolase | H2O + 1,2-Diacyl-sn-glycerol <=> Glyceride + Carboxylic acid + H+ | cytosol | 3.1.1.3, 3.1.1.79 | uue:UUR10_0021 | -
rxn15315_c: Triacylglycerol acylhydrolase | Triglyceride + H2O <=> 1,2-Diacyl-sn-glycerol + Fatty acid + H+ | cytosol | 3.1.1.3 | uue:UUR10_0021 | -

Genes: mpn:MPN483, mpn:MPN350, mpm:MPNA5460, mpn:MPN299, mpm:MPNA0500, uue:UUR10_0021